Butanoate metabolism in an organism or community that the file does not name
Subsystem of NT5049 (franciscozorrilla/melanie_screen_GEMs), a genome-scale metabolic model of an organism or community that the file does not name. It holds 5 reactions and 4 genes.
The model file names no subsystems; reactions are grouped by the subsystem or pathway that their identifiers have in BiGG, VMH, KEGG or MetaCyc, so a group may be only a fragment of its pathway.

- NAD+ + R Acetoin → H+ + NADH + Diacetyl in the cytosol. Acetoin dehydrogenase (EC 1.1.1.303), encoded by NZ_LR699004_1_1522.
- NADP+ + R Acetoin → H+ + NADPH + Diacetyl in the cytosol. Acetoin dehydrogenase, encoded by NZ_LR699004_1_1522.
- ATP + Butyrate (n-C4:0) → ADP + Butanoyl phosphate in the cytosol. Butyrate kinase (EC 2.7.2.7), encoded by NZ_LR699004_1_991.
- Butanoyl-CoA + Phosphate ⇌ CoA + Butanoyl phosphate in the cytosol. Phosphate butyryltransferase (EC 2.3.1.19), encoded by NZ_LR699004_1_992.
- CO2 + H2O ⇌ H+ + Bicarbonate in the cytosol. HCO3 equilibration reaction (EC 4.2.1.1), encoded by NZ_LR699004_1_369 (can also be spontaneous).